A KEGG organism pathway
Organism: Flavobacterium sp. YJ01 (Prokaryotes > Bacteria > Bacteroidota > Flavobacterium)
Projected from a reference pathway through KEGG orthologs, so not all of it need apply to this organism.
Only part of this genome's gene assignments is listed here.

## Reactions
  3-Cyano-L-alanine => gamma-Glutamyl-beta-cyanoalanine. 3-Cyano-L-alanine + L-Glutamate <=> gamma-Glutamyl-beta-cyanoalanine + H2O (R03970, EC 2.3.2.2). Catalysed by gamma-glutamyltranspeptidase / glutathione hydrolase: ggt (P0R33_20695).
  3-Aminopropiononitrile => gamma-Glutamyl-beta-aminopropiononitrile. 3-Aminopropiononitrile + L-Glutamate <=> gamma-Glutamyl-beta-aminopropiononitrile + H2O (R03971, EC 2.3.2.2). Catalysed by gamma-glutamyltranspeptidase / glutathione hydrolase: ggt.
  Dhurrin => (S)-4-Hydroxymandelonitrile. Dhurrin + H2O <=> (S)-4-Hydroxymandelonitrile + beta-D-Glucose (R10035, EC 3.2.1.21). Catalysed by beta-glucosidase: P0R33_06950.
  Prunasin => Mandelonitrile. Prunasin + H2O <=> Mandelonitrile + D-Glucose (R02558, EC 3.2.1.21). Catalysed by beta-glucosidase: P0R33_06950.
  Amygdalin => Prunasin. Prunasin + D-Glucose <=> Amygdalin + H2O (R02985, EC 3.2.1.21). Catalysed by beta-glucosidase: P0R33_06950.
  Lotaustralin => (2R)-2-Hydroxy-2-methylbutanenitrile. Lotaustralin + H2O <=> (2R)-2-Hydroxy-2-methylbutanenitrile + beta-D-Glucose (R10039, EC 3.2.1.21). Catalysed by beta-glucosidase: P0R33_06950.
  Linamarin => Acetone cyanohydrin. Linamarin + H2O <=> Acetone cyanohydrin + beta-D-Glucose (R10040, EC 3.2.1.21). Catalysed by beta-glucosidase: P0R33_06950.

The pathway described above: Cyanoamino acid metabolism - Flavobacterium sp. YJ01
KEGG pathway fly00460
Class: Metabolism > Metabolism of other amino acids
